One subsystem of AGORA2 Escherichia coli AI27, a genome-scale metabolic model of Escherichia coli AI27, version 2.01: 3 reactions and 2 genes.

1. 3-oxoadipyl-CoA thiolase, EC 2.3.1.174
   CoA + 3-Oxoadipyl-CoA => Acetyl-CoA + Succinyl-CoA  (cytosol)

2. 1,2-dihydrodihydroxybenzoate dehydrogenase, EC 1.3.1.25
   cis-1,2-dihydroxycyclohexa-3,5-diene-1-carboxylate + NAD+ => Catechol + CO2 + H+ + NADH  (cytosol)
   Genes: WP_000347664.1

3. benzoylformate carboxy-lyase
   Benzoylformate + H+ <=> Benzaldehyde + CO2  (cytosol)
   Genes: ECAI27_RS04945

Genes: WP_000347664.1, ECAI27_RS04945

Subsystem: Benzoate degradation